Acylglycerides metabolism in an organism or community that the file does not name
Subsystem of workspaceWorkingMsiModel25Aug (franciscozorrilla/Chalmers-iGEM2018), a genome-scale metabolic model of an organism or community that the file does not name. It holds 20 reactions.

1. HMR_0001, EC 3.1.1.34, 3.1.1.23
   m01570s => m01569l + 77243 m02956s

2. Lipoprotein Lipase (HMR_0002), EC 3.1.1.34
   m02040c + m02956s => m00234s + m01807s

3. Triacylglycerol Lipase (HMR_0003), EC 3.1.1.3
   m00234s + m02040c => m00503c + m01807s

4. HMR_0005, EC 3.1.1.23
   m00503c + m02040c => m01813c + m01983c

5. HMR_0668, EC 3.1.1.3
   m00237c + m02040c => m00506c + m01810c

6. HMR_0683, EC 3.1.1.23
   m00506c + m02040c => m01810c + m01983c

7. HMR_0669, EC 3.1.1.3
   m00235c + m02040c => m00504c + m01808c

8. HMR_0680, EC 3.1.1.23
   m00504c + m02040c => m01808c + m01983c

9. HMR_0670, EC 3.1.1.3
   m00236c + m02040c => m00505c + m01809c

10. HMR_0681, EC 3.1.1.23
   m00505c + m02040c => m01809c + m01983c

11. HMR_0671, EC 3.1.1.3
   m00238c + m02040c => m00507c + m01811c

12. HMR_0682, EC 3.1.1.23
   m00507c + m02040c => m01811c + m01983c

13. Triacylglycerol Lipase (HMR_0672), EC 3.1.1.3
   m00239c + m02040c => m00508c + m01812c

14. HMR_0684, EC 3.1.1.23
   m00508c + m02040c => m01812c + m01983c

15. HMR_7588, EC 2.3.1.42
   m01276c + m01690c => m01278c + m01597c

16. HMR_0604, EC 2.7.1.107
   m00240c + m01371c => m01285c + m02733c

17. HMR_0605, EC 2.3.1.20, 2.3.1.22
   m00240c + m01277c => m01597c + m02958c

18. HMR_0665, EC 3.1.1.3
   m02040c + m02958c => m00240c + m01815c

19. HMR_0667, EC 3.1.1.3
   m00240c + m02040c => m00509c + m01814c

20. HMR_0679, EC 3.1.1.23
   m00509c + m02040c => m01813c + m01983c